One subsystem of AGORA2 Aeromonas dhakensis 277, a genome-scale metabolic model of Aeromonas dhakensis 277, version 2.01: 15 reactions and 28 genes.

- D-Erythrose 4-phosphate + Water + Nicotinamide adenine dinucleotide <-> 4-Phospho-D-erythronate + 2 proton + Nicotinamide adenine dinucleotide - reduced in the cytosol. Erythrose 4-phosphate dehydrogenase (EC 1.2.1.72), encoded by 1268080.3.2372.peg or 1268080.3.3920.peg.
- 4-Phospho-D-erythronate + Nicotinamide adenine dinucleotide <-> proton + Nicotinamide adenine dinucleotide - reduced + 2-Oxo-3-hydroxy-4-phosphobutanoate in the cytosol. Erythronate 4-phosphate (4per) dehydrogenase (EC 1.1.1.290), encoded by 1268080.3.3077_4.peg or 1268080.3.3350_4.peg or 1268080.3.3807_4.peg or 1268080.3.40_4.peg or 1268080.3.901_3.peg.
- L-glutamate + 2-Oxo-3-hydroxy-4-phosphobutanoate <-> 2-Oxoglutarate + O-Phospho-4-hydroxy-L-threonine in the cytosol. O-Phospho-4-hydroxy-L-threonine:2-oxoglutarate aminotransferase (EC 2.6.1.52), encoded by 1268080.3.1165.peg.
- Water + O-Phospho-4-hydroxy-L-threonine -> 4-Hydroxy-L-threonine + hydrogenphosphate in the cytosol. 4-Hydroxy-L-threonine synthase (EC 4.2.3.1), encoded by WP_017786447.1 or WP_017786358.1 or F883_RS0102295 or F883_RS0101610.
- Nicotinamide adenine dinucleotide + O-Phospho-4-hydroxy-L-threonine <-> 2-Amino-3-oxo-4-phosphonooxybutyrate + proton + Nicotinamide adenine dinucleotide - reduced in the cytosol. NAD-dependent threonine 4-phosphate dehydrogenase (EC 1.1.1.262), encoded by 1268080.3.2546_6.peg.
- 2-Amino-3-oxo-4-phosphonooxybutyrate + proton -> 3-Amino-2-oxopropyl phosphate + Carbon dioxide in the cytosol. 4-hydroxythreonine-4-phosphate dehydrogenase (EC 1.1.1.262), encoded by F883_RS0112925.
- 3-Amino-2-oxopropyl phosphate + 1-deoxy-D-xylulose 5-phosphate -> 2 Water + proton + Pyridoxine 5-phosphate + hydrogenphosphate in the cytosol. pyridoxine 5-phosphate synthase (EC 2.6.99.2), encoded by 1268080.3.493.peg.
- O2 + Pyridoxine 5-phosphate -> Hydrogen peroxide + Pyridoxal 5-phosphate in the cytosol. Pyridoxine 5-Phosphate Oxidase (EC 1.4.3.5), encoded by 1268080.3.4087.peg.
- Nicotinamide adenine dinucleotide + Pyridoxine 5-phosphate -> proton + Nicotinamide adenine dinucleotide - reduced + Pyridoxal 5-phosphate in the cytosol. pyridoxine 5-phosphate oxidase (anaerboic (EC 1.4.3.5), no gene assigned.
- Nicotinamide adenine dinucleotide + O-Phospho-4-hydroxy-L-threonine <-> 3-Amino-2-oxopropyl phosphate + Carbon dioxide + Nicotinamide adenine dinucleotide - reduced in the cytosol. 4-(phosphonooxy)threonine:NAD oxidoreductase, encoded by F883_RS0112925.
- ATP + Pyridoxamine -> ADP + proton + Pyridoxamine 5-phosphate in the cytosol. Pyridoxamine Kinase (EC 2.7.1.35), encoded by (WP_017787802.1 or F883_RS0118700 or F883_RS0113990 or WP_017788318.1) or (F883_RS0101615 or WP_017786359.1).
- Water + O2 + Pyridoxamine 5-phosphate -> Hydrogen peroxide + Ammonium + Pyridoxal 5-phosphate in the cytosol. Pyridoxamine 5-Phosphate Oxidase (EC 1.4.3.5), encoded by WP_017786804.1 or WP_005298871.1 or F883_RS0120805.
- Water + O2 + Pyridoxal -> 4-pyridoxate + Hydrogen peroxide in the cytosol. Pyridoxal Dehydrogenase (EC 1.2.3.8), encoded by WP_026141900.1.
- ATP + Pyridoxal -> ADP + proton + Pyridoxal 5-phosphate in the cytosol. Pyridoxal Kinase (EC 2.7.1.35), encoded by 1268080.3.2762_11.peg or 1268080.3.3679_11.peg.
- ATP + Pyridoxine -> ADP + proton + Pyridoxine 5-phosphate in the cytosol. Pyridoxine Kinase (EC 2.7.1.35), encoded by (WP_017788318.1 or F883_RS0113990 or F883_RS0118700 or WP_017787802.1) or (F883_RS0101615 or WP_017786359.1).

Genes: WP_017786447.1, WP_017786358.1, F883_RS0102295, F883_RS0101610, F883_RS0112925, 1268080.3.2372.peg, 1268080.3.3920.peg, 1268080.3.1165.peg, 1268080.3.4087.peg, 1268080.3.493.peg, 1268080.3.3077_4.peg, 1268080.3.3350_4.peg, 1268080.3.3807_4.peg, 1268080.3.40_4.peg, 1268080.3.901_3.peg, 1268080.3.2546_6.peg, WP_017786804.1, WP_005298871.1, F883_RS0120805, WP_017787802.1, F883_RS0118700, F883_RS0113990, WP_017788318.1, F883_RS0101615, WP_017786359.1, WP_026141900.1, 1268080.3.2762_11.peg, 1268080.3.3679_11.peg

Subsystem: Vitamin B6 metabolism